GCF_000311745_Av (hariszaf/metabolic_toy_model): Terpenoid backbone biosynthesis
Organism: an organism or community that the file does not name
3 reactions and 2 genes.
The model file names no subsystems; reactions are grouped by the subsystem or pathway that their identifiers have in BiGG, VMH, KEGG or MetaCyc, so a group may be only a fragment of its pathway.

1. Geranylgeranyltranstransferase, EC 2.5.1.81
   Geranylgeranyl diphosphate + Isopentenyl diphosphate => All trans Pentaprenyl diphosphate + Diphosphate  (cytosol)
   Genes: NZ_HE978531_1_270
   Rhea 25694, 25695; KEGG R07475; MetaNetX MNXR100137

2. Trans pentaprenyltranstransferase, EC 2.5.1.-
   Isopentenyl diphosphate + All trans Pentaprenyl diphosphate => All trans Hexaprenyl diphosphate + Diphosphate  (cytosol)
   Rhea 22632, 22633; KEGG R05613; MetaNetX MNXR103150

3. MECDPDH4E
   2-C-methyl-D-erythritol 2,4-cyclodiphosphate + Reduced ferredoxin + H+ <=> Oxidized ferredoxin + 1-hydroxy-2-methyl-2-(E)-butenyl 4-diphosphate + H2O  (cytosol)
   Genes: NZ_HE978531_1_802